Pathway: Fatty acid degradation - Bacillus sp. JS
KEGG pathway bjs00071
Organism: Bacillus sp. JS (Prokaryotes > Bacteria > Bacilli > Bacillus)
Genes are placed on KEGG's reference pathway by orthology. The organism may not use every step.
Class: Metabolism > Lipid metabolism

[beta-Oxidation (module M00087, partly present)]
Step 1: Palmitoyl-CoA => trans-Hexadec-2-enoyl-CoA. Reaction R01279. No gene is listed for this step.
Step 2: trans-Hexadec-2-enoyl-CoA <=> (S)-3-Hydroxyhexadecanoyl-CoA. (S)-3-Hydroxyhexadecanoyl-CoA <=> trans-Hexadec-2-enoyl-CoA + H2O (R04738, EC 4.2.1.17). Catalysed by enoyl-CoA hydratase: MY9_2844.
Step 3: (S)-3-Hydroxyhexadecanoyl-CoA <=> 3-Oxopalmitoyl-CoA. (S)-3-Hydroxyhexadecanoyl-CoA + NAD+ <=> 3-Oxopalmitoyl-CoA + NADH + H+ (R04737, EC 1.1.1.35). Catalysed by 3-hydroxyacyl-CoA dehydrogenase: MY9_3322.
Step 4: 3-Oxopalmitoyl-CoA <=> Tetradecanoyl-CoA + Acetyl-CoA. Tetradecanoyl-CoA + Acetyl-CoA <=> CoA + 3-Oxopalmitoyl-CoA (R03991, EC 2.3.1.16). Catalysed by acetyl-CoA acyltransferase: MY9_3321.
Step 5: Tetradecanoyl-CoA => trans-Tetradec-2-enoyl-CoA. Reaction R03990. No gene is listed for this step.
Step 6: trans-Tetradec-2-enoyl-CoA <=> (S)-3-Hydroxytetradecanoyl-CoA. (S)-3-Hydroxytetradecanoyl-CoA <=> trans-Tetradec-2-enoyl-CoA + H2O (R04740, EC 4.2.1.17). Catalysed by enoyl-CoA hydratase: MY9_2844.
Step 7: (S)-3-Hydroxytetradecanoyl-CoA <=> 3-Oxotetradecanoyl-CoA. (S)-3-Hydroxytetradecanoyl-CoA + NAD+ <=> 3-Oxotetradecanoyl-CoA + NADH (R04739, EC 1.1.1.35). Catalysed by 3-hydroxyacyl-CoA dehydrogenase: MY9_3322.
Step 8: 3-Oxotetradecanoyl-CoA <=> Lauroyl-CoA + Acetyl-CoA. Lauroyl-CoA + Acetyl-CoA <=> CoA + 3-Oxotetradecanoyl-CoA (R03858, EC 2.3.1.16). Catalysed by acetyl-CoA acyltransferase: MY9_3321.
Step 9: Lauroyl-CoA => 2-trans-Dodecenoyl-CoA. Reaction R03857. No gene is listed for this step.
Step 10: 2-trans-Dodecenoyl-CoA <=> (S)-3-Hydroxydodecanoyl-CoA. (S)-3-Hydroxydodecanoyl-CoA <=> 2-trans-Dodecenoyl-CoA + H2O (R04170, EC 4.2.1.17). Catalysed by enoyl-CoA hydratase: MY9_2844.
Step 11: (S)-3-Hydroxydodecanoyl-CoA <=> 3-Oxododecanoyl-CoA. (S)-3-Hydroxydodecanoyl-CoA + NAD+ <=> 3-Oxododecanoyl-CoA + NADH + H+ (R04741, EC 1.1.1.35). Catalysed by 3-hydroxyacyl-CoA dehydrogenase: MY9_3322.
Step 12: 3-Oxododecanoyl-CoA <=> Decanoyl-CoA + Acetyl-CoA. Decanoyl-CoA + Acetyl-CoA <=> CoA + 3-Oxododecanoyl-CoA (R04742, EC 2.3.1.16). Catalysed by acetyl-CoA acyltransferase: MY9_3321.
Step 13: Decanoyl-CoA => trans-Dec-2-enoyl-CoA. Reaction R04754. No gene is listed for this step.
Step 14: trans-Dec-2-enoyl-CoA <=> (S)-Hydroxydecanoyl-CoA. (S)-Hydroxydecanoyl-CoA <=> trans-Dec-2-enoyl-CoA + H2O (R04744, EC 4.2.1.17). Catalysed by enoyl-CoA hydratase: MY9_2844.
Step 15: (S)-Hydroxydecanoyl-CoA <=> 3-Oxodecanoyl-CoA. (S)-Hydroxydecanoyl-CoA + NAD+ <=> 3-Oxodecanoyl-CoA + NADH + H+ (R04743, EC 1.1.1.35). Catalysed by 3-hydroxyacyl-CoA dehydrogenase: MY9_3322.
Step 16: 3-Oxodecanoyl-CoA <=> Octanoyl-CoA + Acetyl-CoA. Octanoyl-CoA + Acetyl-CoA <=> CoA + 3-Oxodecanoyl-CoA (R03778, EC 2.3.1.16). Catalysed by acetyl-CoA acyltransferase: MY9_3321.
Step 17: Octanoyl-CoA => trans-Oct-2-enoyl-CoA. Reaction R03777. No gene is listed for this step.
Step 18: trans-Oct-2-enoyl-CoA <=> (S)-3-Hydroxyoctanoyl-CoA. (S)-3-Hydroxyoctanoyl-CoA <=> trans-Oct-2-enoyl-CoA + H2O (R04746, EC 4.2.1.17). Catalysed by enoyl-CoA hydratase: MY9_2844.
Step 19: (S)-3-Hydroxyoctanoyl-CoA <=> 3-Oxooctanoyl-CoA. (S)-3-Hydroxyoctanoyl-CoA + NAD+ <=> 3-Oxooctanoyl-CoA + NADH + H+ (R04745, EC 1.1.1.35). Catalysed by 3-hydroxyacyl-CoA dehydrogenase: MY9_3322.
Step 20: 3-Oxooctanoyl-CoA <=> Hexanoyl-CoA + Acetyl-CoA. Hexanoyl-CoA + Acetyl-CoA <=> CoA + 3-Oxooctanoyl-CoA (R04747, EC 2.3.1.16). Catalysed by acetyl-CoA acyltransferase: MY9_3321.
Step 21: Hexanoyl-CoA => trans-Hex-2-enoyl-CoA. Hexanoyl-CoA + FAD <=> trans-Hex-2-enoyl-CoA + FADH2 (R04751, EC 1.3.8.1). Catalysed by butyryl-CoA dehydrogenase: MY9_3801.
Step 22: trans-Hex-2-enoyl-CoA <=> (S)-Hydroxyhexanoyl-CoA. Reaction R04749. No gene is listed for this step.
Step 23: (S)-Hydroxyhexanoyl-CoA <=> 3-Oxohexanoyl-CoA. (S)-Hydroxyhexanoyl-CoA + NAD+ <=> 3-Oxohexanoyl-CoA + NADH + H+ (R04748, EC 1.1.1.35). Catalysed by 3-hydroxyacyl-CoA dehydrogenase: MY9_3322.
Step 24: 3-Oxohexanoyl-CoA <=> Butanoyl-CoA + Acetyl-CoA. Acetyl-CoA + Butanoyl-CoA <=> CoA + 3-Oxohexanoyl-CoA (R01177, EC 2.3.1.16, 2.3.1.9). Catalysed by acetyl-CoA C-acetyltransferase: MY9_1137, MY9_2435; acetyl-CoA acyltransferase: MY9_3321.
Step 25: Butanoyl-CoA => Crotonoyl-CoA. Butanoyl-CoA + FAD <=> FADH2 + Crotonoyl-CoA (R01175, EC 1.3.8.1). Catalysed by butyryl-CoA dehydrogenase: MY9_3801.
Step 26: Crotonoyl-CoA <=> (S)-3-Hydroxybutanoyl-CoA. (S)-3-Hydroxybutanoyl-CoA <=> Crotonoyl-CoA + H2O (R03026, EC 4.2.1.17). Catalysed by enoyl-CoA hydratase: MY9_2844.
Step 27: (S)-3-Hydroxybutanoyl-CoA <=> Acetoacetyl-CoA. (S)-3-Hydroxybutanoyl-CoA + NAD+ <=> Acetoacetyl-CoA + NADH + H+ (R01975, EC 1.1.1.35). Catalysed by 3-hydroxyacyl-CoA dehydrogenase: MY9_3322.
Step 28: Acetoacetyl-CoA <=> Acetyl-CoA. 2 Acetyl-CoA <=> CoA + Acetoacetyl-CoA (R00238, EC 2.3.1.16, 2.3.1.9). Catalysed by acetyl-CoA C-acetyltransferase: MY9_1137, MY9_2435; acetyl-CoA acyltransferase: MY9_3321.

[Further reactions]
  Hexadecanoic acid <=> Palmitoyl-CoA. ATP + Hexadecanoic acid + CoA <=> AMP + Palmitoyl-CoA + Diphosphate (R01280, EC 6.2.1.3). Catalysed by long-chain-fatty-acid---CoA ligase: MY9_1128, MY9_2846.
  Primary alcohol <=> Aldehyde. Primary alcohol + NAD+ <=> Aldehyde + NADH + H+ (R00623, EC 1.1.1.1). Catalysed by S-(hydroxymethyl)glutathione dehydrogenase / alcohol dehydrogenase: MY9_2680.
  Aldehyde <=> Fatty acid. Aldehyde + NAD+ + H2O <=> Fatty acid + NADH + H+ (R00631, EC 1.2.1.3). Catalysed by aldehyde dehydrogenase (NAD+): MY9_3891, MY9_4122, MY9_2113, MY9_3999.
  Fatty acid => alpha-Hydroxy fatty acid. [Reduced NADPH---hemoprotein reductase] + Fatty acid + Oxygen <=> alpha-Hydroxy fatty acid + [Oxidized NADPH---hemoprotein reductase] + H2O (R04121, EC 1.14.14.1). Catalysed by cytochrome P450 / NADPH-cytochrome P450 reductase: MY9_0816, MY9_2696.

[Modules complete in this genome]
  beta-Oxidation, acyl-CoA synthesis (M00086)
